A KEGG organism pathway
Organism: Helicobacter pylori 908 (Prokaryotes > Bacteria > Campylobacterota > Helicobacter)
Genes are placed on KEGG's reference pathway by orthology. The organism may not use every step.

Reactions
* O-Phospho-4-hydroxy-L-threonine => 2-Amino-3-oxo-4-phosphonooxybutyrate. O-Phospho-4-hydroxy-L-threonine + NAD+ <=> 2-Amino-3-oxo-4-phosphonooxybutyrate + NADH + H+ (R05681, EC 1.1.1.262). Catalysed by 4-hydroxythreonine-4-phosphate dehydrogenase: hp908_1599.
* 2-Amino-3-oxo-4-phosphonooxybutyrate => 3-Amino-2-oxopropyl phosphate. 2-Amino-3-oxo-4-phosphonooxybutyrate <=> 3-Amino-2-oxopropyl phosphate + CO2 (R07406, EC 1.1.1.262). Catalysed by 4-hydroxythreonine-4-phosphate dehydrogenase: hp908_1599.
* 3-Amino-2-oxopropyl phosphate => Pyridoxine phosphate. 3-Amino-2-oxopropyl phosphate + 1-Deoxy-D-xylulose 5-phosphate <=> Pyridoxine phosphate + Orthophosphate + 2 H2O (R05838, EC 2.6.99.2). Catalysed by pyridoxine 5-phosphate synthase: hp908_1598.
* O-Phospho-4-hydroxy-L-threonine => 4-Hydroxy-L-threonine. O-Phospho-4-hydroxy-L-threonine + H2O <=> 4-Hydroxy-L-threonine + Orthophosphate (R05086, EC 4.2.3.1). Catalysed by threonine synthase: thrC (hp908_0107).

The pathway described above: Vitamin B6 metabolism - Helicobacter pylori 908
KEGG pathway hpi00750
Class: Metabolism > Metabolism of cofactors and vitamins
